Reactions with no subsystem in an organism or community that the file does not name (part 2 of 3)
Subsystem of C_beijerinckii_13821 (DriesClose/Validation-PaRMMoSaHN), a genome-scale metabolic model of an organism or community that the file does not name. It holds 367 reactions and 156 genes.

113. L-rhamnose transport via proton symport (rxn05646_c0)
   H+ [extracellular space] + L-Rhamnose [extracellular space] ⇌ H+ [cytosol] + L-Rhamnose [cytosol]
   Genes: EGBHEG_05955

114. salicin transport via PEP:Pyr PTS (rxn05647_c0)
   Phosphoenolpyruvate [cytosol] + Salicin [extracellular space] → Pyruvate [cytosol] + Salicin-6P [cytosol]
   Genes: EGBHEG_15250 or EGBHEG_26215

115. D-sorbitol transport in via proton symport (rxn05648_c0)
   H+ [extracellular space] + Sorbitol [extracellular space] ⇌ H+ [cytosol] + Sorbitol [cytosol]
   Genes: EGBHEG_24485

116. D-serine transport via proton symport (rxn05649_c0), EC 2.A.3.1.-
   H+ [extracellular space] + D-Serine [extracellular space] ⇌ H+ [cytosol] + D-Serine [cytosol]
   Genes: EGBHEG_05755 or EGBHEG_11485 or EGBHEG_17065

117. sucrose transport via PEP:Pyr PTS (rxn05655_c0)
   Phosphoenolpyruvate [cytosol] + Sucrose [extracellular space] → Pyruvate [cytosol] + 6-Phosphosucrose [cytosol]
   Genes: EGBHEG_06270 or EGBHEG_15250

118. L-tryptophan transport in via proton symport (rxn05663_c0), EC 2.A.3.1.-
   H+ [extracellular space] + L-Tryptophan [extracellular space] ⇌ H+ [cytosol] + L-Tryptophan [cytosol]
   Genes: EGBHEG_05755 or EGBHEG_17065

119. D-galacturonate transport via proton symport, reversible (rxn05673_c0), EC 2.A.1.14.-
   H+ [extracellular space] + D-Galacturonate [extracellular space] ⇌ H+ [cytosol] + D-Galacturonate [cytosol]
   Genes: EGBHEG_08725 or EGBHEG_24485

120. Xanthosine transport via proton symport (rxn05680_c0)
   H+ [extracellular space] + Xanthosine [extracellular space] ⇌ H+ [cytosol] + Xanthosine [cytosol]
   Genes: EGBHEG_10680

121. 2-dehydro-3-deoxy-D-gluconate transport via proton symport, reversible (rxn05681_c0)
   H+ [extracellular space] + 2-keto-3-deoxygluconate [extracellular space] ⇌ H+ [cytosol] + 2-keto-3-deoxygluconate [cytosol]
   Genes: EGBHEG_03475 or EGBHEG_11275

122. Butyrate transport via proton symport, reversible (rxn05683_c0)
   H+ [extracellular space] + Butyrate [extracellular space] ⇌ H+ [cytosol] + Butyrate [cytosol]
   Genes: EGBHEG_08930 or EGBHEG_14890

123. Adonitol transport in via proton symport (rxn05685_c0)
   H+ [extracellular space] + Ribitol [extracellular space] ⇌ H+ [cytosol] + Ribitol [cytosol]
   Genes: EGBHEG_14190

124. L-fucose transport via proton symport (rxn05691_c0)
   H+ [extracellular space] + L-Fucose [extracellular space] ⇌ H+ [cytosol] + L-Fucose [cytosol]
   Genes: EGBHEG_09075

125. L-alanine transport via ABC system (periplasm) (rxn08097_c0), EC 3.6.3.22
   H2O [cytosol] + ATP [cytosol] + L-Alanine [extracellular space] → Phosphate [cytosol] + H+ [cytosol] + ADP [cytosol] + L-Alanine [cytosol]
   Genes: EGBHEG_00050 or EGBHEG_03140 or EGBHEG_05065 or EGBHEG_05660 or EGBHEG_05950 or EGBHEG_07195 or EGBHEG_11455 or EGBHEG_11570

126. arsenite efflux via ATP hydrolysis (periplasm) (rxn08163_c0), EC 3.6.3.16, 7.3.2.h
   H2O [cytosol] + ATP [cytosol] + Arsenite [cytosol] → Phosphate [cytosol] + H+ [cytosol] + ADP [cytosol] + Arsenite [extracellular space]

127. Chloride/proton antiport (rxn08233_c0)
   H+ [cytosol] + 2 Cl- [extracellular space] ⇌ H+ [extracellular space] + 2 Cl- [cytosol]
   Genes: EGBHEG_00875 or EGBHEG_02445 or EGBHEG_03245 or EGBHEG_03580 or EGBHEG_05680 or EGBHEG_06555 or EGBHEG_08725 or EGBHEG_12440 or EGBHEG_16905 or EGBHEG_18380 or EGBHEG_22910 or EGBHEG_25625

128. deoxyguanosine transport in via proton symport (periplasm) (rxn08323_c0)
   H+ [extracellular space] + Deoxyguanosine [extracellular space] ⇌ H+ [cytosol] + Deoxyguanosine [cytosol]
   Genes: EGBHEG_10680

129. D-lactate transport via proton symport (periplasm) (rxn08350_c0)
   H+ [extracellular space] + D-Lactate [extracellular space] ⇌ H+ [cytosol] + D-Lactate [cytosol]
   Genes: EGBHEG_05735 or EGBHEG_08805

130. transport of d-lactate [extraorganism-cytosol](secondary symport) (rxn12366_c0)
   H+ [extracellular space] + D-Lactate [periplasm] ⇌ H+ [cytosol] + D-Lactate [cytosol]
   Genes: EGBHEG_05735 or EGBHEG_08805

131. deoxyuridine transport in via proton symport (periplasm) (rxn08376_c0)
   H+ [extracellular space] + Deoxyuridine [extracellular space] ⇌ H+ [cytosol] + Deoxyuridine [cytosol]
   Genes: EGBHEG_02445

132. transport of deoxyuridine [extraorganism-cytosol](secondary symport) (rxn12418_c0)
   H+ [extracellular space] + Deoxyuridine [periplasm] ⇌ H+ [cytosol] + Deoxyuridine [cytosol]
   Genes: EGBHEG_02445

133. Fructose transport via PEP:Pyr PTS (f6p generating) (periplasm) (rxn08535_c0)
   Phosphoenolpyruvate [cytosol] + D-Fructose [extracellular space] → Pyruvate [cytosol] + D-fructose-6-phosphate [cytosol]
   Genes: EGBHEG_00465 or EGBHEG_04755 or EGBHEG_07910 or EGBHEG_14190 or EGBHEG_15250 or EGBHEG_24040 or EGBHEG_26270 or EGBHEG_26280

134. D-galactonate transport via proton symport (periplasm) (rxn08578_c0)
   H+ [extracellular space] + D-Galactonate [extracellular space] ⇌ H+ [cytosol] + D-Galactonate [cytosol]
   Genes: EGBHEG_08725

135. hydrogen transport via diffusion (extracellular to periplasm) (rxn08691_c0)
   H2 [cytosol] ⇌ H2 [extracellular space]
   Genes: EGBHEG_25705

136. Mercury (Hg+2) ABC transporter (periplasm) (rxn08715_c0)
   H2O [cytosol] + ATP [cytosol] + Hg2+ [cytosol] → Phosphate [cytosol] + H+ [cytosol] + ADP [cytosol] + Hg2+ [extracellular space]
   Genes: EGBHEG_07090 or EGBHEG_20760

137. mercury (Hg+2) transport out via proton antiport (periplasm) (rxn08716_c0)
   H+ [extracellular space] + Hg2+ [cytosol] ⇌ H+ [cytosol] + Hg2+ [extracellular space]
   Genes: EGBHEG_16750

138. K(+)-importing ATPase (rxn08762_c0), EC 3.6.3.10, 3.6.3.12, 7.2.2.d
   H2O [cytosol] + ATP [cytosol] + K+ [extracellular space] → Phosphate [cytosol] + H+ [cytosol] + ADP [cytosol] + K+ [cytosol]
   Genes: EGBHEG_02510 or EGBHEG_10170 or EGBHEG_16595 or EGBHEG_18670 or EGBHEG_20820 or EGBHEG_23630

139. maltotetraose transport via ABC system (periplasm) (rxn08877_c0), EC 3.6.3.18, 7.5.2.1
   H2O [cytosol] + ATP [cytosol] + Maltotetraose [extracellular space] → Phosphate [cytosol] + H+ [cytosol] + ADP [cytosol] + Maltotetraose [cytosol]
   Genes: EGBHEG_17855

140. magnesium (Mg+2) transport in/out via proton antiport (periplasm) (rxn08921_c0)
   2 H+ [cytosol] + Mg [extracellular space] ⇌ 2 H+ [extracellular space] + Mg [cytosol]
   Genes: EGBHEG_00740

141. Mg2+-importing ATPase (rxn08924_c0), EC 3.6.3.2, 7.2.2.m
   H2O [cytosol] + ATP [cytosol] + Mg [extracellular space] → Phosphate [cytosol] + H+ [cytosol] + ADP [cytosol] + Mg [cytosol]
   Genes: EGBHEG_10170 or EGBHEG_16595 or EGBHEG_18670 or EGBHEG_23630

142. D-sorbitol transport via PEP:Pyr PTS (periplasm) (rxn09242_c0)
   Phosphoenolpyruvate [cytosol] + Sorbitol [extracellular space] → Pyruvate [cytosol] + Sorbitol 6-phosphate [cytosol]
   Genes: EGBHEG_23390

143. trehalose transport in via proton symporter (rxn09655_c0)
   TRHL [extracellular space] + H+ [extracellular space] ⇌ H+ [cytosol] + TRHL [cytosol]
   Genes: EGBHEG_16190 or EGBHEG_16225 or EGBHEG_24485

144. sucrose transport in via proton symport (rxn09658_c0)
   H+ [extracellular space] + Sucrose [extracellular space] ⇌ H+ [cytosol] + Sucrose [cytosol]
   Genes: EGBHEG_24485

145. maltose transport in via proton symport (rxn09673_c0)
   Maltose [extracellular space] + H+ [extracellular space] ⇌ H+ [cytosol] + Maltose [cytosol]
   Genes: EGBHEG_05775 or EGBHEG_17855 or EGBHEG_24485

146. D-fructose transport in via proton symport (rxn09681_c0)
   H+ [extracellular space] + D-Fructose [extracellular space] ⇌ H+ [cytosol] + D-Fructose [cytosol]
   Genes: EGBHEG_16225 or EGBHEG_24485

147. S-adenosylmethionine permease SAM3 (rxn09696_c0)
   H+ [extracellular space] + S-Adenosyl-L-methionine [extracellular space] ⇌ H+ [cytosol] + S-Adenosyl-L-methionine [cytosol]
   Genes: EGBHEG_17065

148. coproporphyrinogen-III:S-adenosyl-L-methionine oxidoreductase(decarboxylating) (rxn04704_c0), EC 1.3.98.3
   2 S-Adenosyl-L-methionine + CoproporphyrinogenIII → 2 CO2 + 2 L-Methionine + 2 5'-Deoxyadenosine + ProtoporphyrinogenIX  (cytosol)

149. L-methionine transport out via proton antiport (rxn05615_c0)
   L-Methionine [cytosol] + H+ [extracellular space] → H+ [cytosol] + L-Methionine [extracellular space]
   Genes: EGBHEG_05755 or EGBHEG_17065

150. nonpolar-amino-acid-transporting ATPase (rxn05219_c0), EC 3.6.3.22
   H2O [cytosol] + ATP [cytosol] + L-Methionine [extracellular space] → Phosphate [cytosol] + H+ [cytosol] + ADP [cytosol] + L-Methionine [cytosol]
   Genes: EGBHEG_05050 or EGBHEG_05065 or EGBHEG_26000

151. L-methionine reversible transport via proton symport (rxn09672_c0)
   H+ [extracellular space] + L-Methionine [extracellular space] ⇌ H+ [cytosol] + L-Methionine [cytosol]
   Genes: EGBHEG_05755 or EGBHEG_17065

152. protoporphyrinogen oxidase (anaerobic) (rxn09180_c0), EC 1.3.3.4
   3 Fumarate + ProtoporphyrinogenIX → 3 Succinate + Protoporphyrin  (cytosol)

153. Transport of succinate, extracellular (rxn05654_c0), EC 2.A.56.-.-
   2 H+ [extracellular space] + Succinate [extracellular space] ⇌ 2 H+ [cytosol] + Succinate [cytosol]
   Genes: EGBHEG_00875 or EGBHEG_06375 or EGBHEG_15625 or EGBHEG_21515

154. succinate transport out via proton antiport (periplasm) (rxn09270_c0)
   Succinate [cytosol] + H+ [extracellular space] → H+ [cytosol] + Succinate [extracellular space]
   Genes: EGBHEG_00875 or EGBHEG_06375 or EGBHEG_15625 or EGBHEG_21515

155. Succinate transport via ABC system (rxn10138_c0)
   H2O [cytosol] + ATP [cytosol] + Succinate [extracellular space] → Phosphate [cytosol] + H+ [cytosol] + ADP [cytosol] + Succinate [cytosol]
   Genes: EGBHEG_17090

156. protoheme ferro-lyase (protoporphyrin-forming) (rxn00224_c0), EC 4.99.1.1
   Fe2+ + Protoporphyrin ⇌ 2 H+ + Heme  (cytosol)

157. heme-transporting ATPase (rxn09115_c0), EC 3.6.3.41
   H2O [cytosol] + ATP [cytosol] + Heme [cytosol] → Phosphate [cytosol] + H+ [cytosol] + ADP [cytosol] + Heme [extracellular space]
   Genes: EGBHEG_11440 or EGBHEG_18725

158. Heme transport via ABC system (rxn05148_c0)
   H2O [cytosol] + ATP [cytosol] + Heme [extracellular space] → Phosphate [cytosol] + H+ [cytosol] + ADP [cytosol] + Heme [cytosol]
   Genes: EGBHEG_11440 or EGBHEG_18725

159. Lead (Pb+2) ABC transporter (rxn10344_c0)
   H2O [cytosol] + ATP [cytosol] + Pb [cytosol] → Phosphate [cytosol] + H+ [cytosol] + ADP [cytosol] + Pb [extracellular space]
   Genes: EGBHEG_07090 or EGBHEG_20760

160. H+/K+ gastric/non-gastric P-ATPase and ABC ATPase (rxn10558_c0)
   H2O [cytosol] + ATP [cytosol] + K+ [extracellular space] → Phosphate [cytosol] + ADP [cytosol] + H+ [extracellular space] + K+ [cytosol]
   Genes: EGBHEG_02510 or EGBHEG_10170 or EGBHEG_16595 or EGBHEG_18670 or EGBHEG_20820 or EGBHEG_23630

161. ydroxyphenylacetate transport in via proton symporter (rxn10559_c0)
   H+ [extracellular space] + 4-Hydroxyphenylacetate [extracellular space] ⇌ H+ [cytosol] + 4-Hydroxyphenylacetate [cytosol]
   Genes: EGBHEG_12440

162. Na+/K+-exchanging ATPase (rxn10578_c0)
   H2O [cytosol] + ATP [cytosol] + Na+ [cytosol] + K+ [extracellular space] → Phosphate [cytosol] + H+ [cytosol] + ADP [cytosol] + Na+ [extracellular space] + K+ [cytosol]
   Genes: EGBHEG_02510 or EGBHEG_10170 or EGBHEG_16595 or EGBHEG_18670 or EGBHEG_20820 or EGBHEG_23630

163. potassium sodium antiporter (rxn10820_c0)
   Na+ [extracellular space] + K+ [cytosol] ⇌ Na+ [cytosol] + K+ [extracellular space]
   Genes: EGBHEG_02445 or EGBHEG_04955 or EGBHEG_08725 or EGBHEG_15625 or EGBHEG_16600 or EGBHEG_16605 or EGBHEG_17375 or EGBHEG_19890 or EGBHEG_21515

164. L-arabinose transport via ABC system (rxn10822_c0)
   H2O [cytosol] + ATP [cytosol] + D-Arabinose [extracellular space] → Phosphate [cytosol] + H+ [cytosol] + ADP [cytosol] + D-Arabinose [cytosol]
   Genes: EGBHEG_03075 or EGBHEG_09015 or EGBHEG_09075 or EGBHEG_10680 or EGBHEG_17855

165. D-Arabinose transport via proton symport (rxn12574_c0)
   H+ [extracellular space] + D-Arabinose [extracellular space] ⇌ H+ [cytosol] + D-Arabinose [cytosol]
   Genes: EGBHEG_00875 or EGBHEG_10915 or EGBHEG_16620 or EGBHEG_17375 or EGBHEG_20425 or EGBHEG_24485

166. CoA transporter (rxn10832_c0)
   CoA [extracellular space] ⇌ CoA [cytosol]
   Genes: EGBHEG_01720

167. ATP phosphohydrolase (polar-amino-acid-importing) (rxn10862_c0), EC 3.6.3.21
   H2O [cytosol] + ATP [cytosol] + Glycine [extracellular space] → Phosphate [cytosol] + H+ [cytosol] + ADP [cytosol] + Glycine [cytosol]
   Genes: EGBHEG_00050 or EGBHEG_05660

168. ATP phosphohydrolase (polar-amino-acid-importing) (rxn10883_c0), EC 3.6.3.21
   H2O [cytosol] + ATP [cytosol] + L-Serine [extracellular space] → Phosphate [cytosol] + H+ [cytosol] + ADP [cytosol] + L-Serine [cytosol]
   Genes: EGBHEG_00050 or EGBHEG_05065 or EGBHEG_07195 or EGBHEG_10535 or EGBHEG_11570

169. rxn11140 (rxn11140_c0)
   H2O [cytosol] + ATP [cytosol] + Maltodextrin [extracellular space] → Phosphate [cytosol] + H+ [cytosol] + ADP [cytosol] + Maltodextrin [cytosol]
   Genes: EGBHEG_05775 or EGBHEG_17855

170. ammonia transporter (rxn11158_c0)
   H+ [extracellular space] + NH3 [extracellular space] → H+ [cytosol] + NH3 [cytosol]
   Genes: EGBHEG_06365

171. phosphate ABC transporter permease protein (rxn11268_c0)
   PPi [cytosol] + 3 H+ [cytosol] → 3 H+ [extracellular space] + PPi [extracellular space]
   Genes: EGBHEG_11595

172. transport of lactate [extraorganism-cytosol](secondary symport) (rxn12365_c0)
   H+ [extracellular space] + L-Lactate [periplasm] ⇌ H+ [cytosol] + L-Lactate [cytosol]
   Genes: EGBHEG_05735 or EGBHEG_08805

173. L-lactate reversible transport via proton symport (rxn05602_c0)
   H+ [extracellular space] + L-Lactate [extracellular space] ⇌ H+ [cytosol] + L-Lactate [cytosol]
   Genes: EGBHEG_05735 or EGBHEG_08805

174. L-lactate transport out via proton antiport (rxn10818_c0)
   L-Lactate [cytosol] + H+ [extracellular space] → H+ [cytosol] + L-Lactate [extracellular space]
   Genes: EGBHEG_05735 or EGBHEG_08805

175. transport of fumarate [extraorganism-cytosol](secondary symport) (rxn12423_c0)
   H+ [extracellular space] + Fumarate [periplasm] ⇌ H+ [cytosol] + Fumarate [cytosol]
   Genes: EGBHEG_00875 or EGBHEG_06375 or EGBHEG_15625 or EGBHEG_21515

176. Transport of dicarboxylates, extracellular (rxn05561_c0), EC 2.A.56.-.-
   2 H+ [extracellular space] + Fumarate [extracellular space] ⇌ 2 H+ [cytosol] + Fumarate [cytosol]
   Genes: EGBHEG_00875 or EGBHEG_06375 or EGBHEG_15625 or EGBHEG_21515

177. FUMt3 (rxn10901_c0)
   Fumarate [cytosol] + H+ [extracellular space] → H+ [cytosol] + Fumarate [extracellular space]
   Genes: EGBHEG_00875 or EGBHEG_06375 or EGBHEG_15625 or EGBHEG_21515

178. transport of no3- [extraorganism-cytosol](secondary symport) (rxn12431_c0)
   H+ [extracellular space] + Nitrate [periplasm] ⇌ H+ [cytosol] + Nitrate [cytosol]
   Genes: EGBHEG_16355

179. nitrate transport in via proton symport (rxn05627_c0)
   Nitrate [extracellular space] + H+ [extracellular space] ⇌ H+ [cytosol] + Nitrate [cytosol]
   Genes: EGBHEG_16355

180. NO3t3 (rxn10977_c0)
   Nitrate [cytosol] + H+ [extracellular space] → H+ [cytosol] + Nitrate [extracellular space]
   Genes: EGBHEG_16355

181. nitrate-transporting ATPase (rxn05171_c0), EC 3.6.3.26, 7.3.2.e
   H2O [cytosol] + ATP [cytosol] + Nitrate [extracellular space] → Phosphate [cytosol] + H+ [cytosol] + ADP [cytosol] + Nitrate [cytosol]
   Genes: EGBHEG_08560 or EGBHEG_12875

182. transport of benzoate [periplasm-cytosol](secondary symport) irreversible (rxn12435_c0)
   H+ [extracellular space] + Benzoate [extracellular space] ⇌ H+ [cytosol] + Benzoate [cytosol]
   Genes: EGBHEG_15625

183. transport of l-tyrosine [extraorganism-cytosol](secondary symport) (rxn12459_c0)
   H+ [extracellular space] + L-Tyrosine [periplasm] ⇌ H+ [cytosol] + L-Tyrosine [cytosol]
   Genes: EGBHEG_05755 or EGBHEG_17065

184. TYRt6 (rxn05301_c0), EC 2.A.3.1.-
   H+ [extracellular space] + L-Tyrosine [extracellular space] ⇌ H+ [cytosol] + L-Tyrosine [cytosol]
   Genes: EGBHEG_05755 or EGBHEG_17065

185. L-tyrosine transport in via proton antiport (vacuolar) (rxn13411_c0)
   L-Tyrosine [cytosol] + H+ [extracellular space] → H+ [cytosol] + L-Tyrosine [extracellular space]
   Genes: EGBHEG_05755 or EGBHEG_17065

186. transport of fe+2 [extraorganism-cytosol](secondary symport) (rxn12504_c0)
   H+ [extracellular space] + Fe2+ [periplasm] → H+ [cytosol] + Fe2+ [cytosol]
   Genes: EGBHEG_11065 or EGBHEG_16750

187. Transport of Fe2+ (rxn08473_c0)
   H+ [extracellular space] + Fe2+ [extracellular space] ⇌ H+ [cytosol] + Fe2+ [cytosol]
   Genes: EGBHEG_11065 or EGBHEG_16750

188. iron (Fe+2) transport out via proton antiport (periplasm) (rxn08474_c0)
   Fe2+ [cytosol] + H+ [extracellular space] → H+ [cytosol] + Fe2+ [extracellular space]
   Genes: EGBHEG_11065 or EGBHEG_16750

189. iron (II) transport via ABC system (rxn05555_c0)
   H2O [cytosol] + ATP [cytosol] + Fe2+ [extracellular space] → Phosphate [cytosol] + H+ [cytosol] + ADP [cytosol] + Fe2+ [cytosol]
   Genes: EGBHEG_01105 or EGBHEG_02485 or EGBHEG_02510 or EGBHEG_03140 or EGBHEG_03425 or EGBHEG_05210 or EGBHEG_07090 or EGBHEG_10440 or EGBHEG_13055 or EGBHEG_13065 or EGBHEG_13335 or EGBHEG_15060 or EGBHEG_16675 or EGBHEG_17855 or EGBHEG_18725 or EGBHEG_25220

190. S-Adenosyl-L-methionine:uroporphyrin-III C-methyltransferase (rxn02056_c0), EC 4.99.1.4
   Fe2+ + Sirohydrochlorin → 2 H+ + Siroheme  (cytosol)

191. D-Glucosamine transport via proton antiport (rxn12526_c0)
   GLUM [cytosol] + H+ [extracellular space] → H+ [cytosol] + GLUM [extracellular space]
   Genes: EGBHEG_16225 or EGBHEG_24485

192. D-glucosamine transport via PEP:Pyr PTS (rxn05569_c0)
   Phosphoenolpyruvate [cytosol] + GLUM [extracellular space] → Pyruvate [cytosol] + D-Glucosamine phosphate [cytosol]
   Genes: EGBHEG_04535 or EGBHEG_08690 or EGBHEG_08705 or EGBHEG_09690 or EGBHEG_14190 or EGBHEG_15250 or EGBHEG_26270 or EGBHEG_26550

193. Xylitol transport via proton symport (rxn12532_c0)
   H+ [extracellular space] + Xylitol [extracellular space] ⇌ H+ [cytosol] + Xylitol [cytosol]
   Genes: EGBHEG_24485

194. Itaconate transport via proton symport (rxn12562_c0)
   2 H+ [extracellular space] + Itaconate [extracellular space] ⇌ 2 H+ [cytosol] + Itaconate [cytosol]
   Genes: EGBHEG_15625

195. Mannitol transport via proton symport (rxn12587_c0)
   H+ [extracellular space] + D-Mannitol [extracellular space] ⇌ H+ [cytosol] + D-Mannitol [cytosol]
   Genes: EGBHEG_24485

196. Cellobiose transport via proton symport (rxn12598_c0)
   H+ [extracellular space] + CELB [extracellular space] ⇌ H+ [cytosol] + CELB [cytosol]
   Genes: EGBHEG_10785 or EGBHEG_24485

197. NADH-Ubiquinone Oxidoreductase (Na+ translocating) (rxn13753_c0)
   H+ [cytosol] + NADH [cytosol] + 2 Na+ [cytosol] + Ubiquinone-8 [cytosol] → NAD [cytosol] + 2 Na+ [extracellular space] + Ubiquinol-8 [cytosol]
   Genes: EGBHEG_00740 or EGBHEG_02445 or EGBHEG_02510 or EGBHEG_03245 or EGBHEG_03580 or EGBHEG_04955 or EGBHEG_05680 or EGBHEG_06555 or EGBHEG_08725 or EGBHEG_10785 or EGBHEG_11170 or EGBHEG_16225 or EGBHEG_16600 or EGBHEG_16905 or EGBHEG_17930 or EGBHEG_20425 or EGBHEG_20930 or EGBHEG_21515 or EGBHEG_22910 or EGBHEG_25625

198. Arsenite transporter (rxn13759_c0)
   H+ [extracellular space] + Arsenate [extracellular space] ⇌ H+ [cytosol] + Arsenate [cytosol]
   Genes: EGBHEG_01800

199. 4-Aminobutyrate transport via ABC system (rxn13794_c0)
   H2O [cytosol] + ATP [cytosol] + GABA [extracellular space] → Phosphate [cytosol] + H+ [cytosol] + ADP [cytosol] + GABA [cytosol]
   Genes: EGBHEG_00045 or EGBHEG_17855

200. D-mannose transport via ABC system (rxn13849_c0)
   H2O [cytosol] + ATP [cytosol] + D-Mannose [extracellular space] → Phosphate [cytosol] + H+ [cytosol] + ADP [cytosol] + D-Mannose [cytosol]
   Genes: EGBHEG_05955 or EGBHEG_09015 or EGBHEG_17855

201. D-mannitol transport via ABC system (rxn13853_c0)
   H2O [cytosol] + ATP [cytosol] + D-Mannitol [extracellular space] → Phosphate [cytosol] + H+ [cytosol] + ADP [cytosol] + D-Mannitol [cytosol]
   Genes: EGBHEG_17855

202. TRANS-RXNAVI-26716.ce (rxn29736_c0)
   GTP [cytosol] + H+ [extracellular space] → H+ [cytosol] + GTP [extracellular space]
   Genes: EGBHEG_08725

203. Deoxycholate transporter (rxn43262_c0)
   H+ [cytosol] + Deoxycholate [cytosol] ⇌ H+ [extracellular space] + Deoxycholate [extracellular space]
   Genes: EGBHEG_03580 or EGBHEG_05680 or EGBHEG_06555 or EGBHEG_10915 or EGBHEG_16620 or EGBHEG_16905

204. Cholate transporter (rxn47305_c0)
   H+ [cytosol] + Cholate [cytosol] ⇌ Cholate [extracellular space] + H+ [extracellular space]
   Genes: EGBHEG_02445

205. folate ABC transporter (rxn90019_c0)
   H2O [cytosol] + ATP [cytosol] + Folate [extracellular space] → Phosphate [cytosol] + H+ [cytosol] + ADP [cytosol] + Folate [cytosol]
   Genes: EGBHEG_24110

206. N acetylgalactosamine via PTS (rxn90046_c0)
   H+ [cytosol] + Phosphoenolpyruvate [cytosol] + N-Acetyl-D-chondrosamine [extracellular space] → Pyruvate [cytosol] + N-Acetyl-D-galactosamine 6-phosphate [cytosol]
   Genes: EGBHEG_18330 or EGBHEG_26270

207. putative sulfoquinovose transporter (rxn90101_c0)
   H+ [extracellular space] + 6-deoxy-6-sulfo-D-glucopyranose [extracellular space] ⇌ H+ [cytosol] + 6-deoxy-6-sulfo-D-glucopyranose [cytosol]
   Genes: EGBHEG_00420

208. DHPS transporter (rxn90102_c0)
   H+ [extracellular space] + (S)-2,3-Dihydroxypropane-1-sulfonate-e0 [extracellular space] ⇌ H+ [cytosol] + (S)-2,3-Dihydroxypropane-1-sulfonate-c0 [cytosol]
   Genes: EGBHEG_00420

209. H2Ot5 (rxn05319_c0)
   H2O [extracellular space] ⇌ H2O [cytosol]

210. CO2 transporter via diffusion (rxn05467_c0)
   CO2 [extracellular space] ⇌ CO2 [cytosol]

211. O2 transport via diffusion (rxn05468_c0)
   O2 [extracellular space] ⇌ O2 [cytosol]

212. 5-Methylthio-D-ribose transport in/out via proton symport (rxn05481_c0)
   H+ [extracellular space] + 5-Methylthio-D-ribose [extracellular space] ⇌ H+ [cytosol] + 5-Methylthio-D-ribose [cytosol]

213. (R)-Propane-1,2-diol transport via diffusion (extracellular to periplasm) (rxn07919_c0)
   (R)-1,2-Propanediol [cytosol] ⇌ (R)-1,2-Propanediol [extracellular space]

214. (S)-Propane-1,2-diol transport via diffusion (extracellular to periplasm) (rxn07921_c0)
   1,2-Propanediol [cytosol] ⇌ 1,2-Propanediol [extracellular space]

215. Cyanide transport via diffusion (extracellular to periplasm) (rxn08276_c0)
   HCN [cytosol] ⇌ HCN [extracellular space]

216. Dimethyl sulfoxide transport via diffusion (extracellular to periplasm) (rxn08358_c0)
   DMSO [cytosol] ⇌ DMSO [extracellular space]

217. Dimethyl sulfide transport via diffusion (extracellular to periplasm) (rxn08359_c0)
   Methyl sulfide [cytosol] ⇌ Methyl sulfide [extracellular space]

218. ethanol transport via diffusion (extracellular to periplasm) (rxn08428_c0)
   Ethanol [cytosol] ⇌ Ethanol [extracellular space]

219. formaldehyde transport via diffusion (extracellular to periplasm) (rxn08461_c0)
   Formaldehyde [cytosol] ⇌ Formaldehyde [extracellular space]

220. Glyceraldehyde transport via diffusion (extracellular to periplasm) (rxn08635_c0)
   D-Glyceraldehyde [cytosol] ⇌ D-Glyceraldehyde [extracellular space]

221. hydrogen peroxide transport via diffusion (external) (rxn08685_c0)
   H2O2 [cytosol] ⇌ H2O2 [extracellular space]

222. h2s transport (periplasm) (rxn08689_c0)
   H+ [cytosol] + H2S [cytosol] ⇌ H+ [extracellular space] + H2S [extracellular space]

223. Indole transport via diffusion (extracellular to periplasm) (rxn08751_c0)
   indol [cytosol] ⇌ indol [extracellular space]

224. molybdate transport via diffusion (extracellular to periplasm) (rxn08956_c0)
   Molybdate [cytosol] ⇌ Molybdate [extracellular space]

225. nitrious oxide transport via diffusion (extracellular to periplasm) (rxn08966_c0)
   Nitrous oxide [cytosol] ⇌ Nitrous oxide [extracellular space]

226. nitric oxide transport via diffusion (extracellular to periplasm) (rxn09008_c0)
   NO [cytosol] ⇌ NO [extracellular space]

227. propanal transport via diffusion (extracellular to periplasm) (rxn09169_c0)
   Propanal [cytosol] ⇌ Propanal [extracellular space]

228. Trimethylamine N-oxide transport via diffusion (extracellular to periplasm) (rxn09317_c0)
   (CH3)3NO [cytosol] ⇌ (CH3)3NO [extracellular space]

229. Methanethiol Transport (rxn10470_c0)
   MTTL [extracellular space] ⇌ MTTL [cytosol]

230. Methane Transport (rxn10471_c0)
   Methane [extracellular space] ⇌ Methane [cytosol]

231. CO transporter via diffusion (rxn10480_c0)
   CO [cytosol] + H+ [extracellular space] ⇌ H+ [cytosol] + CO [extracellular space]

232. Methanol diffusion (rxn10570_c0)
   Methanol [extracellular space] ⇌ Methanol [cytosol]

233. Nitrogen exchange, diffusion (rxn10577_c0)
   N2 [extracellular space] ⇌ N2 [cytosol]

234. Ex16 (rxn31154_c0)
   hn [extracellular space] ⇌ hn [cytosol]

235. TrnRxn_cpd03662 (rxn39175_c0)
   n-Butanol [cytosol] ⇌ n-Butanol [extracellular space]

236. Acetone diffusion (rxn90022_c0)
   Acetone [cytosol] ⇌ Acetone [extracellular space]

237. rxn90023_c0
   1,3-Propanediol [cytosol] ⇌ 1,3-Propanediol [extracellular space]

238. Indole-3-Propionate transport (rxn90116_c0)
   H+ [cytosol] + 3-(1H-indol-3-yl)propanoate [cytosol] ⇌ H+ [extracellular space] + 3-(1H-indol-3-yl)propanoate [extracellular space]

239. 3-phenylpropionate transport via proton symport, reversible (periplasm) (rxn09182_c0)
   H+ [extracellular space] + Phenylpropanoate [extracellular space] ⇌ H+ [cytosol] + Phenylpropanoate [cytosol]

240. Phloretate-transport (rxn90117_c0)
   H+ [cytosol] + Phloretate [cytosol] ⇌ H+ [extracellular space] + Phloretate [extracellular space]

241. CTP:sn-glycerol-3-phosphate cytidylyltransferase (rxn00621_c0), EC 2.7.7.39
   CTP + Glycerol-3-phosphate ⇌ PPi + CDPglycerol  (cytosol)

242. CDP-glycerol:poly(glycerophosphate) glycerophosphotransferase (rxn10192_c0), EC 2.7.8.12
   N-Acetyl-beta-D-mannosaminyl-1,4-N-acetyl-D- glucosaminyldiphosphoundecaprenol + 45 CDPglycerol ⇌ 45 H+ + 45 CMP + Prenol-45n teichoic acid  (cytosol)

243. Poly(glycerol-phosphate) alpha-glucosyltransferase (rxn10193_c0), EC 2.4.1.52
   45 UDP-glucose + Prenol-45n teichoic acid ⇌ 45 UDP + Prenol-45n teichoic acid-glucose substituted  (cytosol)

244. stearoyl-lipoteichoic acid synthesis (n=24), linked, unsubstituted (rxn10291_c0), EC 2.7.8.12
   24 CDPglycerol + Diglucosyl-1,2 distearoylglycerol ⇌ 24 H+ + 24 CMP + Stearoyllipoteichoic acid (n=24), linked, unsubstituted  (cytosol)

245. stearoyl-lipoteichoic acid synthesis (n=24), linked, glucose substituted (rxn10300_c0), EC 2.4.1.52
   24 UDP-glucose + Stearoyllipoteichoic acid (n=24), linked, unsubstituted ⇌ 24 UDP + Stearoyllipoteichoic acid (n=24), linked, glucose substituted  (cytosol)

246. stearoyl-lipoteichoic acid synthesis (n=24), linked, N-acetylglucosamine substituted (rxn10309_c0), EC 2.7.8.-
   24 UDP-N-acetylglucosamine + Stearoyllipoteichoic acid (n=24), linked, unsubstituted ⇌ 24 UDP + Stearoyllipoteichoic acid (n=24), linked, N-acetyl-D-glucosamine  (cytosol)

247. isoheptadecanoyl-lipoteichoic acid synthesis (n=24), linked, unsubstituted (rxn10292_c0), EC 2.7.8.12
   24 CDPglycerol + Diglucosyl-1,2 diisoheptadecanoylglycerol ⇌ 24 H+ + 24 CMP + Isoheptadecanoyllipoteichoic acid (n=24), linked, unsubstituted  (cytosol)

248. isoheptadecanoyl-lipoteichoic acid synthesis (n=24), linked, glucose substituted (rxn10301_c0), EC 2.4.1.52
   24 UDP-glucose + Isoheptadecanoyllipoteichoic acid (n=24), linked, unsubstituted ⇌ 24 UDP + Isoheptadecanoyllipoteichoic acid (n=24), linked, glucose substituted  (cytosol)